Propanoate metabolism in Staphylococcus aureus subsp aureus CM05
Subsystem of AGORA2 Staphylococcus aureus subsp aureus CM05, a genome-scale metabolic model of Staphylococcus aureus subsp aureus CM05, version 2.01. It holds 5 reactions and 7 genes.

reaction | equation | compartment | EC | gene rule | PMID
Acetoacetyl Coenzyme A:Acetate Coa-Transferase | Acetoacetate + ATP + CoA => Acetoacetyl-CoA + AMP + Diphosphate | cytosol | 6.2.1.16 | unknown gene and (HMPREF1384_RS04835 or HMPREF1384_RS10400 or HMPREF1384_RS12385) | -
2-Oxobutanoate formate lyase | 2-Oxobutanoate + CoA => Formate + Propanoyl-CoA | cytosol | 2.3.1.54 | HMPREF1384_RS04605 | -
Phosphate acetyltransferase | phosphate + Propanoyl-CoA => CoA + Propanoyl phosphate | cytosol | 2.3.1.8 | HMPREF1384_RS10465 | -
Propionate kinase | ADP + Propanoyl phosphate <=> ATP + Propionate | cytosol | 2.7.2.1 | HMPREF1384_RS14725 | -
Acetate Coenzyme A Ligase (ADP-Forming) | ATP + CoA + Propionate => ADP + phosphate + Propanoyl-CoA | cytosol | 6.2.1.13 | HMPREF1384_RS14835 and unknown gene | -